Cell wall biosynthesis in Cutibacterium acnes HL050PA3
Subsystem of AGORA2 Cutibacterium acnes HL050PA3, a genome-scale metabolic model of Cutibacterium acnes HL050PA3, version 2.01. It holds 52 reactions and 27 genes.

1. dTDP-4-amino-4,6-dideoxy-D-glucose ammonia-lyase(dTDP-3-oxo-4,6-dideoxy-D-glucose-forming)
   dTDP-4-amino-4,6-dideoxy-D-galactose ⇌ dTDP-3-oxo-4,6-dideoxy-D-glucose + Ammonium  (cytosol)
   Genes: HMPREF9600_RS12635

2. R07384
   CMP + 2 H+ + Plasmenylethanolamine ⇌ 1-Alkenyl-2-acylglycerol + CDP-ethanolamine(1-)  (cytosol)
   Genes: WP_002520392.1 or HMPREF9600_RS04065

3. CDP-glycerol polyglycerophosphate glycerophosphotransferase
   N-Acetyl-beta-D-mannosaminyl-1,4-N-acetyl-D- glucosaminyldiphosphoundecaprenol + 45 CDPglycerol ⇌ 45 CMP + 45 H+ + Prenol-45n teichoic acid  (cytosol)

4. D-alanine-polyphosphoribitol ligase
   45 D-alanine + 45 ATP + Prenol-45n teichoic acid → 45 AMP + 45 H2O + 45 Diphosphate + Prenol-45n teichoic acid-alanine substituted  (cytosol)

5. Teichoic acid D-alanine substituted export
   Peptidoglycan polymer (n-1 subunits) + Prenol-45n teichoic acid-alanine substituted ⇌ glycerol teichoic acid (n=45), linked, D-ala substituted + Undecaprenyl phosphate  (cytosol)

6. UDP-N-acetylglucosamine:undecaprenylphosphate N-acetylglucosamine -1-phosphate transferase, EC 2.7.8.33
   UDP-N-acetyl-alpha-D-glucosamine(2-) + Undecaprenyl phosphate → UMP + Undecaprenyl diphospho N-acetyl-glucosamine  (cytosol)
   Genes: HMPREF9600_RS01715

7. Minor teichoic acid synthesis (n=30)
   H2O + 30 UDP-N-acetyl-D-galactosamine(2-) + 30 UDPglucose ⇌ minor teichoic acid (acetylgalactosamine glucose phosphate, n=30) + 30 UDP + 30 UMP  (cytosol)

8. phospho-N-acetylmuramoyl-pentapeptide-transferase (gamma-glutamate), EC 2.7.8.13
   UDP-N-acetylmuramoyl-L-alanyl-gamma-D-glutamyl-L-lysyl-D-alanyl-D-alanine + Undecaprenyl phosphate → Undecaprenyl-diphospho-N-acetylmuramoyl-L-alanyl-gamma-D-glutamyl-L-lysyl-D-alanyl-D-alanine + UMP  (cytosol)
   Genes: HMPREF9600_RS04065 or WP_002520392.1

9. UDP-N-acetylglucosamine-N-acetylmuramyl-(pentapeptide)pyrophosphoryl-undecaprenol N-acetylglucosamine transferase, EC 2.4.1.227
   Undecaprenyl-diphospho-N-acetylmuramoyl-L-alanyl-gamma-D-glutamyl-L-lysyl-D-alanyl-D-alanine + UDP-N-acetyl-alpha-D-glucosamine(2-) → H+ + Undecaprenyl-diphospho-N-acetylmuramoyl-(N-acetylglucosamine)-L-alanyl-gamma-D-glutamyl-L-lysyl-D-alanyl-D-alanine + UDP  (cytosol)
   Genes: (HMPREF9600_RS04050 or WP_002515244.1) or WP_002524973.1

10. glutamine synthetase (uaaGgla), EC 6.3.1.2
   ATP + Ammonium + Undecaprenyl-diphospho-N-acetylmuramoyl-(N-acetylglucosamine)-L-alanyl-gamma-D-glutamyl-L-lysyl-D-alanyl-D-alanine → ADP + H+ + phosphate + Undecaprenyl-diphospho-N-acetylmuramoyl-(N-acetylglucosamine)-L-alanyl-D-isoglutaminyl-L-lysyl-D-alanyl-D-alanine  (cytosol)
   Genes: HMPREF9600_RS04475 or HMPREF9600_RS04510

11. phospho-N-acetylmuramoyl-pentapeptide-transferase (meso-2,6-diaminopimelate), EC 2.7.8.13
   Undecaprenyl phosphate + UDP-N-acetylmuramoyl-L-alanyl-D-glutamyl-meso-2,6-diaminopimeloyl-D-alanyl-D-alanine → Undecaprenyl-diphospho-N-acetylmuramoyl-L-alanyl-D-glutamyl-meso-2,6-diaminopimeloyl-D-alanyl-D-alanine + UMP  (cytosol)
   Genes: WP_002520392.1 or HMPREF9600_RS04065

12. UDP-N-acetylglucosamine-N-acetylmuramyl-(pentapeptide)pyrophosphoryl-undecaprenol N-acetylglucosamine transferase, EC 2.4.1.227
   UDP-N-acetyl-alpha-D-glucosamine(2-) + Undecaprenyl-diphospho-N-acetylmuramoyl-L-alanyl-D-glutamyl-meso-2,6-diaminopimeloyl-D-alanyl-D-alanine → H+ + Undecaprenyl-diphospho-N-acetylmuramoyl-(N-acetylglucosamine)-L-ala-D-glu-meso-2,6-diaminopimeloyl-D-ala-D-ala + UDP  (cytosol)
   Genes: (HMPREF9600_RS04050 or WP_002515244.1) or WP_002524973.1

13. glutamine synthetase (uaagmda), EC 6.3.1.2
   ATP + Ammonium + Undecaprenyl-diphospho-N-acetylmuramoyl-(N-acetylglucosamine)-L-ala-D-glu-meso-2,6-diaminopimeloyl-D-ala-D-ala → ADP + H+ + phosphate + Undecaprenyl-diphospho-N-acetylmuramoyl-(N-acetylglucosamine)-L-alanyl-D-glutaminyl-meso-2,6-diaminopimeloyl-D-alanyl-D-alanine  (cytosol)
   Genes: HMPREF9600_RS04510 or HMPREF9600_RS04475

14. Peptidoglycan subunit synthesis
   Peptidoglycan polymer (n-1 subunits) + H+ + Undecaprenyl-diphospho-N-acetylmuramoyl-(N-acetylglucosamine)-L-ala-D-glu-meso-2,6-diaminopimeloyl-D-ala-D-ala → Peptidoglycan polymer (n subunits) + CO2 + Undecaprenyl diphosphate  (cytosol)
   Genes: HMPREF9600_RS10080 or HMPREF9600_RS06480

15. undecaprenyl-diphosphatase, EC 3.6.1.27
   H2O + Undecaprenyl diphosphate → H+ + phosphate + Undecaprenyl phosphate  (cytosol)
   Genes: WP_002516473.1 or HMPREF9600_RS07470

16. Teichoic acid glucose substituted export
   Peptidoglycan polymer (n-1 subunits) + Prenol-45n teichoic acid-glucose substituted ⇌ glycerol teichoic acid (n=45), linked, glucose substituted + Undecaprenyl phosphate  (cytosol)

17. Teichoic acid unsubstituted export
   Peptidoglycan polymer (n-1 subunits) + Prenol-45n teichoic acid ⇌ glycerol teichoic acid (n=45), linked, unsubstituted + Undecaprenyl phosphate  (cytosol)

18. Polyglycerol-phosphate alpha-glucosyltransferase
   Prenol-45n teichoic acid + 45 UDPglucose ⇌ 45 H+ + Prenol-45n teichoic acid-glucose substituted + 45 UDP  (cytosol)

19. Ethanolamine ammonia-lyase, EC 4.3.1.7
   Ethanolamine → Acetaldehyde + Ammonium  (cytosol)
   Genes: HMPREF9600_RS07175 or WP_002544779.1

20. glucosamine-1-phosphate N-acetyltransferase, EC 2.3.1.157
   Acetyl-CoA + D-Glucosamine 1-phosphate → N-Acetyl-D-glucosamine 1-phosphate + CoA + H+  (cytosol)
   Genes: 765102.3.1663_5_4.peg or 765102.3.633_5_4.peg

21. glutamine synthetase (uaaAgld), EC 6.3.1.2
   ATP + Ammonium + Undecaprenyl-diphospho-N-acetylmuramoyl-(N-acetylglucosamine)-L-alanyl-D-glutamyl-L-lysyl-D-alanyl-D-alanine → ADP + H+ + phosphate + Undecaprenyl-diphospho-N-acetylmuramoyl-(N-acetylglucosamine)-L-alanyl-D-glutaminyl-L-lysyl-D-alanyl-D-alanine  (cytosol)
   Genes: HMPREF9600_RS04510 or HMPREF9600_RS04475

22. isoheptadecanoyl-UDP-glucosyltransferase (monoglucosyl)
   1,2-Diisoheptadecanoyl-sn-glycerol + UDPglucose ⇌ H+ + Monoglucosyl-1,2 diisoheptadecanoylglycerol + UDP  (cytosol)

23. isoheptadecanoyl-UDP-glucosyltransferase (diglucosyl)
   Monoglucosyl-1,2 diisoheptadecanoylglycerol + UDPglucose ⇌ Diglucosyl-1,2 diisoheptadecanoylglycerol + H+ + UDP  (cytosol)

24. isoheptadecanoyl-lipoteichoic acid synthesis (n=24), linked, unsubstituted, EC 2.7.8.12
   24 CDPglycerol + Diglucosyl-1,2 diisoheptadecanoylglycerol ⇌ 24 CMP + 24 H+ + Isoheptadecanoyllipoteichoic acid (n=24), linked, unsubstituted  (cytosol)

25. Isoheptadecanoyl-lipoteichoic acid synthesis n=24 linked glucose substituted
   Isoheptadecanoyllipoteichoic acid (n=24), linked, unsubstituted + 24 UDPglucose ⇌ 24 H+ + Isoheptadecanoyllipoteichoic acid (n=24), linked, glucose substituted + 24 UDP  (cytosol)

26. Isoheptadecanoyl-lipoteichoic acid synthesis n=24 unlinked D-alanine substituted
   24 D-alanine + 24 ATP + Isoheptadecanoyllipoteichoic acid (n=24), linked, unsubstituted → 24 AMP + 24 H2O + Isoheptadecanoyllipoteichoic acid (n=24), linked, D-alanine substituted + 24 Diphosphate  (cytosol)

27. isoheptadecanoyl-lipoteichoic acid synthesis (n=24), linked, N-acetylglucosamine substituted, EC 2.7.8.-
   Isoheptadecanoyllipoteichoic acid (n=24), linked, unsubstituted + 24 UDP-N-acetyl-alpha-D-glucosamine(2-) ⇌ 24 H+ + Isoheptadecanoyllipoteichoic acid (n=24), linked, N-acetyl-D-glucosamine + 24 UDP  (cytosol)
   Genes: HMPREF9600_RS01715

28. phosphoglucosamine mutase, EC 5.4.2.10
   D-Glucosamine 1-phosphate ⇌ D-Glucosamine 6-phosphate  (cytosol)
   Genes: 765102.3.2319_3.peg

29. Stearoyl-UDP-glucosyltransferase monoglucosyl
   1,2-Diacyl-sn-glycerol (dioctadecanoyl, n-C18:0) + UDPglucose → H+ + Monoglucosyl-1,2 distearoylglycerol + UDP  (cytosol)

30. Stearoyl-UDP-glucosyltransferase diglucosyl
   Monoglucosyl-1,2 distearoylglycerol + UDPglucose → Diglucosyl-1,2 distearoylglycerol + H+ + UDP  (cytosol)

31. stearoyl-lipoteichoic acid synthesis (n=24), linked, unsubstituted, EC 2.7.8.12
   24 CDPglycerol + Diglucosyl-1,2 distearoylglycerol ⇌ 24 CMP + 24 H+ + Stearoyllipoteichoic acid (n=24), linked, unsubstituted  (cytosol)

32. Stearoyl-lipoteichoic acsd synthesis n=24 linked glucose substituted
   Stearoyllipoteichoic acid (n=24), linked, unsubstituted + 24 UDPglucose ⇌ 24 H+ + Stearoyllipoteichoic acid (n=24), linked, glucose substituted + 24 UDP  (cytosol)

33. Stearoyl-lipoteichoic acid synthesis n=24 unlinked D-alanine substituted
   24 D-alanine + 24 ATP + Stearoyllipoteichoic acid (n=24), linked, unsubstituted → 24 AMP + 24 H2O + 24 Diphosphate + Stearoyllipoteichoic acid (n=24), linked, D-alanine substituted  (cytosol)

34. stearoyl-lipoteichoic acid synthesis (n=24), linked, N-acetylglucosamine substituted, EC 2.7.8.-
   Stearoyllipoteichoic acid (n=24), linked, unsubstituted + 24 UDP-N-acetyl-alpha-D-glucosamine(2-) ⇌ 24 H+ + Stearoyllipoteichoic acid (n=24), linked, N-acetyl-D-glucosamine + 24 UDP  (cytosol)
   Genes: HMPREF9600_RS01715

35. anteisoheptadecanoyl-lipoteichoic acid synthesis (n=24), linked, unsubstituted, EC 2.7.8.12
   24 CDPglycerol + Diglucosyl-1,2 dianteisoheptadecanoylglycerol ⇌ Anteisoheptadecanoyllipoteichoic acid (n=24), linked, unsubstituted + 24 CMP + 24 H+  (cytosol)

36. Anteisoheptadecanoyl-lipoteichoic acid synthesis n=24 linked glucose substituted
   Anteisoheptadecanoyllipoteichoic acid (n=24), linked, unsubstituted + 24 UDPglucose ⇌ Anteisoheptadecanoyllipoteichoic acid (n=24), linked, glucose substituted + 24 H+ + 24 UDP  (cytosol)

37. Anteisoheptadecanoyl-lipoteichoic acid synthesis n=24 unlinked D-alanine substituted
   Anteisoheptadecanoyllipoteichoic acid (n=24), linked, unsubstituted + 24 D-alanine + 24 ATP → Anteisoheptadecanoyllipoteichoic acid (n=24), linked, D-alanine substituted + 24 AMP + 24 H2O + 24 Diphosphate  (cytosol)

38. anteisoheptadecanoyl-lipoteichoic acid synthesis (n=24), linked, N-acetylglucosamine substituted, EC 2.7.8.-
   Anteisoheptadecanoyllipoteichoic acid (n=24), linked, unsubstituted + 24 UDP-N-acetyl-alpha-D-glucosamine(2-) ⇌ Anteisoheptadecanoyllipoteichoic acid (n=24), linked, N-acetyl-D-glucosamine + 24 H+ + 24 UDP  (cytosol)
   Genes: HMPREF9600_RS01715

39. myristoyl-lipoteichoic acid synthesis (n=24), linked, N-acetylglucosamine substituted, EC 2.7.8.-
   Myristoyllipoteichoic acid (n=24), linked, unsubstituted + 24 UDP-N-acetyl-alpha-D-glucosamine(2-) ⇌ 24 H+ + Myristoyllipoteichoic acid (n=24), linked, N-acetyl-D-glucosamine + 24 UDP  (cytosol)
   Genes: HMPREF9600_RS01715

40. palmitoyl-lipoteichoic acid synthesis (n=24), linked, N-acetylglucosamine substituted, EC 2.7.8.-
   Palmitoyllipoteichoic acid (n=24), linked, unsubstituted + 24 UDP-N-acetyl-alpha-D-glucosamine(2-) ⇌ 24 H+ + Palmitoyllipoteichoic acid (n=24), linked, N-acetyl-D-glucosamine + 24 UDP  (cytosol)
   Genes: HMPREF9600_RS01715

41. anteisopentadecanoyl-lipoteichoic acid synthesis (n=24), linked, N-acetylglucosamine substituted, EC 2.7.8.-
   Anteisopentadecanoyllipoteichoic acid (n=24), linked, unsubstituted + 24 UDP-N-acetyl-alpha-D-glucosamine(2-) ⇌ Anteisopentadecanoyllipoteichoic acid (n=24), linked, N-acetyl-D-glucosamine + 24 H+ + 24 UDP  (cytosol)
   Genes: HMPREF9600_RS01715

42. isotetradecanoyl-lipoteichoic acid synthesis (n=24), linked, N-acetylglucosamine substituted, EC 2.7.8.-
   Isotetradecanoyllipoteichoic acid (n=24), linked, unsubstituted + 24 UDP-N-acetyl-alpha-D-glucosamine(2-) ⇌ 24 H+ + Isotetradecanoyllipoteichoic acid (n=24), linked, N-acetyl-D-glucosamine + 24 UDP  (cytosol)
   Genes: HMPREF9600_RS01715

43. isopentadecanoyl-lipoteichoic acid synthesis (n=24), linked, N-acetylglucosamine substituted, EC 2.7.8.-
   Isopentadecanoyllipoteichoic acid (n=24), linked, unsubstituted + 24 UDP-N-acetyl-alpha-D-glucosamine(2-) ⇌ 24 H+ + Isopentadecanoyllipoteichoic acid (n=24), linked, N-acetyl-D-glucosamine + 24 UDP  (cytosol)
   Genes: HMPREF9600_RS01715

44. isohexadecanoyl-lipoteichoic acid synthesis (n=24), linked, N-acetylglucosamine substituted, EC 2.7.8.-
   Isohexadecanoyllipoteichoic acid (n=24), linked, unsubstituted + 24 UDP-N-acetyl-alpha-D-glucosamine(2-) ⇌ 24 H+ + Isohexadecanoyllipoteichoic acid (n=24), linked, N-acetyl-D-glucosamine + 24 UDP  (cytosol)
   Genes: HMPREF9600_RS01715

45. UDP-N-acetylenolpyruvoylglucosamine reductase, EC 1.1.1.158
   H+ + NADPH + UDP-N-acetyl-3-O-(1-carboxyvinyl)-D-glucosamine → NADP+ + UDP-N-acetylmuramate  (cytosol)
   Genes: HMPREF9600_RS05195 or WP_002516000.1

46. UDP-N-acetylmuramoyl-L-alanine synthetase, EC 6.3.2.8
   L-alanine + ATP + UDP-N-acetylmuramate → ADP + H+ + phosphate + UDP-N-acetylmuramoyl-L-alanine  (cytosol)
   Genes: HMPREF9600_RS04045 or WP_002515672.1

47. UDP-N-acetylmuramoyl-L-alanyl-D-glutamate synthetase, EC 6.3.2.9
   ATP + D-Glutamate + UDP-N-acetylmuramoyl-L-alanine → ADP + H+ + phosphate + UDP-N-acetylmuramoyl-L-alanyl-D-glutamate  (cytosol)
   Genes: HMPREF9600_RS04060

48. UDP-N-acetylmuramoyl-L-alanyl-D-glutamate:L-lysine ligase
   ATP + L-lysine + UDP-N-acetylmuramoyl-L-alanyl-D-glutamate ⇌ ADP + H+ + phosphate + UDP-N-acetylmuramoyl-L-alanyl-alpha-D-glutamyl-L-lysine  (cytosol)
   Genes: WP_002517401.1 or HMPREF9600_RS08395

49. UDP-N-acetylmuramoyl-L-alanyl-D-glutamyl-meso-2,6-diaminopimelate synthetase, EC 6.3.2.13
   meso-2,6-Diaminoheptanedioate + ATP + UDP-N-acetylmuramoyl-L-alanyl-D-glutamate → ADP + H+ + phosphate + UDP-N-acetylmuramoyl-L-alanyl-D-gamma-glutamyl-meso-2,6-diaminopimelate  (cytosol)
   Genes: HMPREF9600_RS04075

50. UDP-N-acetylmuramoyl-L-alanyl-D-glutamyl-meso-2,6-diaminopimeloyl-D-alanyl-D-alanine synthetase, EC 6.3.2.15
   D-Alanyl-D-alanine + ATP + UDP-N-acetylmuramoyl-L-alanyl-D-gamma-glutamyl-meso-2,6-diaminopimelate → ADP + H+ + phosphate + UDP-N-acetylmuramoyl-L-alanyl-D-glutamyl-meso-2,6-diaminopimeloyl-D-alanyl-D-alanine  (cytosol)

51. Undecaprenyl diphosphate synthase, EC 2.5.1.31
   Farnesyl diphosphate + 8 Isopentenyl diphosphate → 8 Diphosphate + Undecaprenyl diphosphate  (cytosol)

52. URFGTT, EC 2.1.1.-
   2-Octaprenyl-6-methoxy-1,4-benzoquinone + S-Adenosyl-L-methionine → 2-Octaprenyl-3-methyl-6-methoxy-1,4-benzoquinone + S-Adenosyl-L-homocysteine + H+  (cytosol)
   Genes: 765102.3.689_13.peg